Coccomyxa_subellipsoidea_C-169_SEED_model (dengxiao01/model_contorl): ophiobolin F biosynthesis
Organism: Coccomyxa subellipsoidea
3 reactions and 2 genes.
The model file names no subsystems; reactions are grouped by the subsystem or pathway that their identifiers have in BiGG, VMH, KEGG or MetaCyc, so a group may be only a fragment of its pathway.

reaction | equation | compartment | EC | gene rule | PMID
rxn05287_d0: geranylgeranyl diphosphate isopentenyl diphosphate transtransferase d0 | Isopentenyldiphosphate + Geranylgeranyl diphosphate -> PPi + H+ + pendp | stroma_0 | 2.5.1.81 | 52062 or 15266 | -
rxn05287_m0: geranylgeranyl diphosphate isopentenyl diphosphate transtransferase m0 | Isopentenyldiphosphate + Geranylgeranyl diphosphate -> PPi + H+ + pendp | mitochondria_0 | 2.5.1.81 | 52062 or 15266 | -
rxn05287_r0: geranylgeranyl diphosphate isopentenyl diphosphate transtransferase r0 | Isopentenyldiphosphate + Geranylgeranyl diphosphate -> PPi + H+ + pendp | endoplasmic_Reticulum_0 | 2.5.1.81 | 52062 or 15266 | -

Genes: 52062, 15266